A KEGG organism pathway
Organism: Exiguobacterium sp. AT1b (Prokaryotes > Bacteria > Bacilli > Exiguobacterium)
Projected from a reference pathway through KEGG orthologs, so not all of it need apply to this organism.

[Reaction sequence 1]
(1) D-Fructose 6-phosphate + D-Glyceraldehyde 3-phosphate <=> D-Erythrose 4-phosphate + D-Xylulose 5-phosphate (R01067, EC 2.2.1.1). Catalysed by transketolase: EAT1b_0404.
(2) D-Erythrose 4-phosphate + D-Fructose 6-phosphate <=> Sedoheptulose 7-phosphate + D-Glyceraldehyde 3-phosphate. Sedoheptulose 7-phosphate + D-Glyceraldehyde 3-phosphate <=> D-Erythrose 4-phosphate + D-Fructose 6-phosphate (R08575, EC 2.2.1.2). Catalysed by transaldolase: EAT1b_1348.
(3) Sedoheptulose 7-phosphate + D-Glyceraldehyde 3-phosphate <=> D-Ribose 5-phosphate + D-Xylulose 5-phosphate (R01641, EC 2.2.1.1). Catalysed by transketolase: EAT1b_0404.
(4) D-Xylulose 5-phosphate <=> D-Ribulose 5-phosphate. D-Ribulose 5-phosphate <=> D-Xylulose 5-phosphate (R01529, EC 5.1.3.1). Catalysed by ribulose-phosphate 3-epimerase: EAT1b_2873.
(5) D-Ribulose 5-phosphate <=> D-Ribose 5-phosphate. D-Ribose 5-phosphate <=> D-Ribulose 5-phosphate (R01056, EC 5.3.1.6). Catalysed by ribose 5-phosphate isomerase B: EAT1b_1334.

[Reaction sequence 2 (genes listed for only part of it)]
(1) beta-D-Glucose 6-phosphate => D-Glucono-1,5-lactone 6-phosphate. Reaction R02736 or R10907. No gene is listed for this step.
(2) D-Glucono-1,5-lactone 6-phosphate => 6-Phospho-D-gluconate. Reaction R02035. No gene is listed for this step.
(3) 6-Phospho-D-gluconate => D-Ribulose 5-phosphate. 6-Phospho-D-gluconate + NADP+ <=> D-Ribulose 5-phosphate + CO2 + NADPH + H+ (R01528, EC 1.1.1.44). Catalysed by 6-phosphogluconate dehydrogenase: EAT1b_1221, EAT1b_1206. Alternatively: 6-Phospho-D-gluconate + NAD+ <=> D-Ribulose 5-phosphate + CO2 + NADH + H+ (R10221, EC 1.1.1.343). Catalysed by 6-phosphogluconate dehydrogenase: EAT1b_1221, EAT1b_1206.
(4) D-Ribulose 5-phosphate <=> D-Xylulose 5-phosphate. Reaction R01529 (EAT1b_2873), as in step 4 of reaction sequence 1.
(5) From the product of step 3: D-Ribulose 5-phosphate <=> D-Ribose 5-phosphate. Reaction R01056 (EAT1b_1334), as in step 5 of reaction sequence 1.
(6) D-Ribose 5-phosphate + D-Xylulose 5-phosphate <=> Sedoheptulose 7-phosphate + D-Glyceraldehyde 3-phosphate. Reaction R01641 (EAT1b_0404), as in step 3 of reaction sequence 1.
(7) Sedoheptulose 7-phosphate + D-Glyceraldehyde 3-phosphate <=> D-Erythrose 4-phosphate + D-Fructose 6-phosphate. Reaction R08575 (EAT1b_1348), as in step 2 of reaction sequence 1.
(8) D-Erythrose 4-phosphate + D-Xylulose 5-phosphate <=> D-Fructose 6-phosphate + D-Glyceraldehyde 3-phosphate. Reaction R01067 (EAT1b_0404), as in step 1 of reaction sequence 1.
(9) D-Fructose 6-phosphate <=> alpha-D-Glucose 6-phosphate. alpha-D-Glucose 6-phosphate <=> D-Fructose 6-phosphate (R13199, EC 5.3.1.9). Catalysed by glucose-6-phosphate isomerase: EAT1b_0746.
(10) alpha-D-Glucose 6-phosphate <=> beta-D-Glucose 6-phosphate (R02739, EC 5.3.1.9). Catalysed by glucose-6-phosphate isomerase: EAT1b_0746.

[Further reactions]
D-Fructose 6-phosphate => D-Fructose 1,6-bisphosphate. ATP + D-Fructose 6-phosphate <=> ADP + D-Fructose 1,6-bisphosphate (R00756, EC 2.7.1.11). Catalysed by 6-phosphofructokinase 1: EAT1b_0670.
D-Ribose 5-phosphate <=> 5-Phospho-alpha-D-ribose 1-diphosphate. ATP + D-Ribose 5-phosphate <=> AMP + 5-Phospho-alpha-D-ribose 1-diphosphate (R01049, EC 2.7.6.1). Catalysed by ribose-phosphate pyrophosphokinase: EAT1b_1687.
D-Glyceraldehyde 3-phosphate => 3-Phospho-D-glycerate. D-Glyceraldehyde 3-phosphate + NADP+ + H2O <=> 3-Phospho-D-glycerate + NADPH + H+ (R01058, EC 1.2.1.9). Catalysed by glyceraldehyde-3-phosphate dehydrogenase (NADP+): EAT1b_0470.
D-Fructose 1,6-bisphosphate => D-Fructose 6-phosphate. D-Fructose 1,6-bisphosphate + H2O <=> D-Fructose 6-phosphate + Orthophosphate (R00762, EC 3.1.3.11). Catalysed by fructose-1,6-bisphosphatase II: EAT1b_1346, EAT1b_0786.
alpha-D-Glucose 6-phosphate <=> beta-D-Fructose 6-phosphate (R02740, EC 5.3.1.9). Catalysed by glucose-6-phosphate isomerase: EAT1b_0746.
D-Gluconic acid => 6-Phospho-D-gluconate. ATP + D-Gluconic acid <=> ADP + 6-Phospho-D-gluconate (R01737, EC 2.7.1.12). Catalysed by gluconokinase: EAT1b_1223.
D-Ribose <=> D-Ribose 5-phosphate. ATP + D-Ribose <=> ADP + D-Ribose 5-phosphate (R01051, EC 2.7.1.15). Catalysed by ribokinase: EAT1b_1519.
alpha-D-Ribose 1-phosphate <=> D-Ribose 5-phosphate (R01057, EC 5.4.2.2, 5.4.2.7). Catalysed by phosphoglucomutase: EAT1b_2438; phosphopentomutase: EAT1b_0451.
beta-D-Glucose <=> D-Glucono-1,5-lactone. beta-D-Glucose + NAD+ <=> D-Glucono-1,5-lactone + NADH + H+ (R01520, EC 1.1.1.47). Catalysed by glucose 1-dehydrogenase: EAT1b_1955.
beta-D-Glucose <=> D-Glucono-1,5-lactone. beta-D-Glucose + NADP+ <=> D-Glucono-1,5-lactone + NADPH + H+ (R01521, EC 1.1.1.47). Catalysed by glucose 1-dehydrogenase: EAT1b_1955.
2-Deoxy-D-ribose 1-phosphate <=> 2-Deoxy-D-ribose 5-phosphate (R02749, EC 5.4.2.7). Catalysed by phosphopentomutase: EAT1b_0451.
2-Deoxy-D-ribose 5-phosphate <=> D-Glyceraldehyde 3-phosphate. 2-Deoxy-D-ribose 5-phosphate <=> D-Glyceraldehyde 3-phosphate + Acetaldehyde (R01066, EC 4.1.2.4). Catalysed by deoxyribose-phosphate aldolase: EAT1b_0606.
Deoxyribose <=> 2-Deoxy-D-ribose 5-phosphate. 2-Deoxy-D-ribose 5-phosphate + ADP <=> Deoxyribose + ATP (R02750, EC 2.7.1.15). Catalysed by ribokinase: EAT1b_1519.

This pathway is Pentose phosphate pathway - Exiguobacterium sp. AT1b.
KEGG pathway eat00030
Class: Metabolism > Carbohydrate metabolism

[Modules complete in this genome]
PRPP biosynthesis, ribose-5P => PRPP (M00005)
Pentose phosphate pathway, non-oxidative phase, fructose-6P => ribose-5P (M00007)
